Arginine biosynthesis - Enterobacter sp. 638
KEGG pathway ent00220
Organism: Enterobacter sp. 638 (Prokaryotes > Bacteria > Enterobacteria > Enterobacter)
Derived from the reference map by orthology, which does not show that the pathway is active here.
Class: Metabolism > Amino acid metabolism

Ornithine biosynthesis, glutamate => ornithine (module M00028, complete in this genome)
1. L-Glutamate => N-Acetyl-L-glutamate. Acetyl-CoA + L-Glutamate <=> CoA + N-Acetyl-L-glutamate (R00259, EC 2.3.1.1). Catalysed by amino-acid N-acetyltransferase: Ent638_3261.
2. N-Acetyl-L-glutamate => N-Acetyl-L-glutamate 5-phosphate. ATP + N-Acetyl-L-glutamate <=> ADP + N-Acetyl-L-glutamate 5-phosphate (R02649, EC 2.7.2.8). Catalysed by acetylglutamate kinase: Ent638_4027.
3. N-Acetyl-L-glutamate 5-phosphate => N-Acetyl-L-glutamate 5-semialdehyde. N-Acetyl-L-glutamate 5-semialdehyde + Orthophosphate + NADP+ <=> N-Acetyl-L-glutamate 5-phosphate + NADPH + H+ (R03443, EC 1.2.1.38). Catalysed by N-acetyl-gamma-glutamyl-phosphate reductase: Ent638_4028.
4. N-Acetyl-L-glutamate 5-semialdehyde => N-Acetylornithine. N-Acetylornithine + 2-Oxoglutarate <=> N-Acetyl-L-glutamate 5-semialdehyde + L-Glutamate (R02283, EC 2.6.1.11). Catalysed by acetylornithine/N-succinyldiaminopimelate aminotransferase: Ent638_3786.
5. N-Acetylornithine => L-Ornithine. N-Acetylornithine + H2O <=> Acetate + L-Ornithine (R00669, EC 3.5.1.16). Catalysed by acetylornithine deacetylase: Ent638_4029.

Arginine biosynthesis, ornithine => arginine (module M00844, complete in this genome)
1. Carbamoyl phosphate + L-Ornithine => L-Citrulline. Carbamoyl phosphate + L-Ornithine <=> Orthophosphate + L-Citrulline (R01398, EC 2.1.3.3). Catalysed by ornithine carbamoyltransferase: Ent638_0450, Ent638_0459.
2. L-Citrulline + L-Aspartate => N-(L-Arginino)succinate. ATP + L-Citrulline + L-Aspartate <=> AMP + Diphosphate + N-(L-Arginino)succinate (R01954, EC 6.3.4.5). Catalysed by argininosuccinate synthase: Ent638_3608.
3. N-(L-Arginino)succinate => L-Arginine + Fumarate. N-(L-Arginino)succinate <=> Fumarate + L-Arginine (R01086, EC 4.3.2.1). Catalysed by argininosuccinate lyase: Ent638_4026.

Further reactions
* N-Acetyl-L-citrulline => L-Citrulline. N-Acetyl-L-citrulline + H2O <=> Acetate + L-Citrulline (R09107, EC 3.5.1.16). Catalysed by acetylornithine deacetylase: Ent638_4029.
* Ammonia => L-Glutamine. ATP + L-Glutamate + Ammonia <=> ADP + Orthophosphate + L-Glutamine (R00253, EC 6.3.1.2). Catalysed by glutamine synthetase: Ent638_4096.
* Ammonia <=> Carbamoyl phosphate. ATP + Ammonia + HCO3- <=> ADP + Carbamoyl phosphate + H2O (R00150, EC 2.7.2.2). Catalysed by carbamate kinase: Ent638_0451, Ent638_3141.
* L-Glutamate <=> Ammonia. L-Glutamate + NADP+ + H2O <=> 2-Oxoglutarate + Ammonia + NADPH + H+ (R00248, EC 1.4.1.4). Catalysed by glutamate dehydrogenase (NADP+): Ent638_1685.
* L-Arginine <=> L-Citrulline. L-Arginine + H2O <=> L-Citrulline + Ammonia (R00552, EC 3.5.3.6). Catalysed by arginine deiminase: Ent638_0452.
* L-Glutamine => Ammonia. L-Glutamine + H2O <=> L-Glutamate + Ammonia (R00256, EC 3.5.1.2). Catalysed by glutaminase: Ent638_2007.
* Urea => Ammonia + HCO3-. Urea + 2 H2O <=> HCO3- + 2 Ammonia (R13420, EC 3.5.1.5). Catalysed by urease subunit alpha: Ent638_3466; urease subunit beta: Ent638_3465; urease subunit gamma: Ent638_3464.
* 2-Oxoglutarate => L-Glutamate. L-Alanine + 2-Oxoglutarate <=> Pyruvate + L-Glutamate (R00258, EC 2.6.1.2). Catalysed by alanine-synthesizing transaminase: Ent638_2834.
* 2-Oxoglutarate => L-Glutamate. L-Aspartate + 2-Oxoglutarate <=> Oxaloacetate + L-Glutamate (R00355, EC 2.6.1.1). Catalysed by aspartate aminotransferase: Ent638_1447.

Modules complete in this genome
* Ornithine biosynthesis, glutamate => ornithine (M00028)
* Arginine biosynthesis, ornithine => arginine (M00844)
